azospira_genomic (mishakula-group/community_sampling): lipid IVA biosynthesis (generic)
Organism: an organism or community that the file does not name
6 reactions and 6 genes.
The model file names no subsystems; reactions are grouped by the subsystem or pathway that their identifiers have in BiGG, VMH, KEGG or MetaCyc, so a group may be only a fragment of its pathway.

1. (R)-3-Hydroxytetradecanoly-[acyl-carrier-protein]:UDP-N-acetyl-glucosamine 3-O-(3-hydroxytetradecanoyl)transferase (oryzae_UAGAAT_oryzae_c), EC 2.3.1.129
   UDP-N-acetylglucosamine0 [oryzae_c] + (R)-3-Hydroxytetradecanoyl-[acylarrier-protein]0 [oryzae_c] + 0.01 oryzae_UAGAAT_oryzae_c upper bound [fraction_reaction] => UDP-3-O-(beta-hydroxymyristoyl)-N-acetylglucosamine0 [oryzae_c] + ACP0 [oryzae_c]
   Genes: oryzae_NC_016616_1_2834958_2834194

2. UDP-3-O-[(3R)-3-hydroxymyristoyl]-N-acetylglucosamine amidohydrolase (oryzae_UHGADA_oryzae_c), EC 3.5.1.108
   H2O0 [oryzae_c] + UDP-3-O-(beta-hydroxymyristoyl)-N-acetylglucosamine0 [oryzae_c] + 0.01 oryzae_UHGADA_oryzae_c upper bound [fraction_reaction] <=> Acetate0 [oryzae_c] + UDP-3-O-(beta-hydroxymyristoyl)-D-glucosamine0 [oryzae_c] + 0.01 oryzae_UHGADA_oryzae_c lower bound [fraction_reaction]
   Genes: oryzae_NC_016616_1_229829_228939

3. (3R)-3-hydroxymyristoyl-[acyl-carrier protein]:UDP-3-O-[(3R)-3-hydroxymyristoyl]-alpha-D-glucosamine N-acetyltransferase (oryzae_U23GAAT_oryzae_c), EC 2.3.1.191
   UDP-3-O-(beta-hydroxymyristoyl)-D-glucosamine0 [oryzae_c] + (R)-3-Hydroxytetradecanoyl-[acylarrier-protein]0 [oryzae_c] + 0.01 oryzae_U23GAAT_oryzae_c lower bound [fraction_reaction] => H+0 [oryzae_c] + UDP-2,3-bis(3-hydroxytetradecanoyl)glucosamine0 [oryzae_c] + ACP0 [oryzae_c]
   Genes: oryzae_NC_016616_1_2836380_2835418

4. UDP-2,3-bis[(3R)-3-hydroxymyristoyl]-alpha-D-glucosamine 2,3-bis[(3R)-3-hydroxymyristoyl]-beta-D-glucosaminyl 1-phosphate phosphohydrolase (oryzae_USHD_oryzae_c), EC 3.6.1.54
   H2O0 [oryzae_c] + UDP-2,3-bis(3-hydroxytetradecanoyl)glucosamine0 [oryzae_c] + 0.01 oryzae_USHD_oryzae_c upper bound [fraction_reaction] => 2 H+0 [oryzae_c] + UMP0 [oryzae_c] + Lipid X0 [oryzae_c]
   Genes: oryzae_NC_016616_1_3307456_3308163

5. UDP-2,3-bis(3-hydroxytetradecanoyl)glucosamine:2,3-bis-(3-hydroxytetradecanoyl)-alpha-D-glucosaminyl-1-phosphate 2,3-bis(3-hydroxytetradecanoyl)-glucosaminyltransferase (oryzae_LPADSS_oryzae_c), EC 2.4.1.182
   UDP-2,3-bis(3-hydroxytetradecanoyl)glucosamine0 [oryzae_c] + Lipid X0 [oryzae_c] + 0.01 oryzae_LPADSS_oryzae_c upper bound [fraction_reaction] <=> UDP0 [oryzae_c] + Lipid A disaccharide0 [oryzae_c] + 0.01 oryzae_LPADSS_oryzae_c lower bound [fraction_reaction]
   Genes: oryzae_NC_016616_1_2834189_2833026

6. ATP:2,3,2',3'-tetrakis(3-hydroxytetradecanoyl)-D-glucosaminyl-beta-D-1,6-glucosaminyl-alpha-phosphate 4-O'-phosphotransferase (oryzae_TDSK_oryzae_c), EC 2.7.1.130
   ATP0 [oryzae_c] + Lipid A disaccharide0 [oryzae_c] + 0.01 oryzae_TDSK_oryzae_c upper bound [fraction_reaction] => H+0 [oryzae_c] + ADP0 [oryzae_c] + Lipid IV(A)0 [oryzae_c]
   Genes: oryzae_NC_016616_1_3505275_3504361